699035.5 (emmamglass/PATHGENN): Pyrimidine metabolism
Organism: Clostridioides difficile M120
64 reactions and 61 genes.
The model file names no subsystems; reactions are grouped by the subsystem or pathway that their identifiers have in BiGG, VMH, KEGG or MetaCyc, so a group may be only a fragment of its pathway.
Gene identifiers with a prefix, such as cdf:CD630_31780, appear to be sequence matches in KEGG and can belong to other species.

- Hydrouracil + H2O <=> 3-Ureidopropanoate + H+ in the cytosol. Dihydropyrimidinase (EC 3.5.2.2), encoded by cdf:CD630_31780 or cdf:CD630_20830.
- H2O + 2 H+ + 3-Ureidopropanoate => CO2 + NH3 + beta-Alanine in the cytosol. Beta-ureidopropionase (EC 3.5.1.6), encoded by rge:RGE_10000.
- Dihydrothymine + H2O <=> 3-Ureidoisobutyrate + H+ in the cytosol. 5,6-Dihydrothymine amidohydrolase (EC 3.5.2.2), encoded by cdf:CD630_31780 or cdf:CD630_20830.
- H2O + 2 H+ + 3-Ureidoisobutyrate => L-3-Amino-isobutyrate + CO2 + NH3 in the cytosol. 3-Ureidoisobutyrate amidohydrolase (EC 3.5.1.6), encoded by rge:RGE_10000.
- dUTP + H2O => dUMP + PPi + 2 H+ in the cytosol. Dutp Pyrophosphatase (EC 3.6.1.19, 3.6.1.23), encoded by cst:CLOST_0588 or fat:DVK85_12320 or ntr:B0W44_04475 or cdf:CD630_24030.
- H2O + dUMP => Deoxyuridine + Phosphate in the cytosol. 5'-Nucleotidase (Dump) (EC 3.1.3.5), encoded by cdf:CD630_25370 or caqu:CAQU_08040 or pdh:B9T62_01610 or cck:Ccar_23420.
- H2O + H+ + Deoxycytidine <=> NH3 + Deoxyuridine in the cytosol. Deoxycytidine aminohydrolase (EC 3.5.4.14, 3.5.4.5), encoded by cdf:CD630_24380.
- Phosphate + Deoxyuridine <=> Uracil + deoxyribose-1-phosphate in the cytosol. deoxyuridine:orthophosphate 2-deoxy-D-ribosyltransferase (EC 2.4.2.1, 2.4.2.23, 2.4.2.3), encoded by ols:Olsu_1422 or cdc:CD196_1084 or pdc:CDIF630_01374.
- Uracil + PRPP => PPi + H+ + UMP in the cytosol. UMP diphosphorylase (EC 2.4.2.9), encoded by cdf:CD630_25950 or cdf:CD630_34790.
- UMP + H2O => Uridine + Phosphate in the cytosol. Rxnqt-4150 (EC 3.1.3.5), encoded by cdf:CD630_25370 or caqu:CAQU_08040 or pdh:B9T62_01610 or cck:Ccar_23420.
- H2O + H+ + Cytidine <=> NH3 + Uridine in the cytosol. Cytidine Deaminase (EC 3.5.4.5), encoded by cdf:CD630_24380.
- ITP + Uridine <=> H+ + IDP + UMP in the cytosol. ITP:uridine 5'-phosphotransferase (EC 2.7.1.48), encoded by ial:IALB_0134 or cdc:CD196_0498.
- ITP + Cytidine <=> CMP + H+ + IDP in the cytosol. ITP:cytidine 5'-phosphotransferase (EC 2.7.1.48), encoded by ial:IALB_0134 or cdc:CD196_0498.
- ATP + H+ + UMP <=> ADP + UDP in the cytosol. Ump Kinase (EC 2.7.4.14, 2.7.4.22, 2.7.4.4), encoded by cdc:CD196_1736 or cdf:CD630_21380.
- Uridine + dUTP <=> H+ + UMP + dUDP in the cytosol. dUTP:uridine 5'-phosphotransferase (EC 2.7.1.48), encoded by ial:IALB_0134 or cdc:CD196_0498.
- dGTP + Uridine <=> H+ + UMP + dGDP in the cytosol. dGTP:uridine 5'-phosphotransferase (EC 2.7.1.48), encoded by ial:IALB_0134 or cdc:CD196_0498.
- GTP + Uridine <=> GDP + H+ + UMP in the cytosol. GTP:uridine 5'-phosphotransferase (EC 2.7.1.48), encoded by ial:IALB_0134 or cdc:CD196_0498.
- UTP + Uridine <=> UDP + H+ + UMP in the cytosol. UTP:uridine 5'-phosphotransferase (EC 2.7.1.48), encoded by ial:IALB_0134 or cdc:CD196_0498.
- Uridine + dCTP <=> H+ + UMP + dCDP in the cytosol. dCTP:uridine 5'-phosphotransferase (EC 2.7.1.48), encoded by ial:IALB_0134 or cdc:CD196_0498.
- Uridine + TTP <=> H+ + UMP + dTDP in the cytosol. dTTP:uridine 5'-phosphotransferase (EC 2.7.1.48), encoded by ial:IALB_0134 or cdc:CD196_0498.
- ATP + Uridine <=> ADP + H+ + UMP in the cytosol. ATP:uridine 5'-phosphotransferase (EC 2.7.1.48), encoded by ial:IALB_0134 or cdc:CD196_0498.
- dATP + Uridine <=> H+ + UMP + dADP in the cytosol. dATP:uridine 5'-phosphotransferase (EC 2.7.1.48), encoded by ial:IALB_0134 or cdc:CD196_0498.
- dATP + Cytidine <=> CMP + H+ + dADP in the cytosol. dATP:cytidine 5'-phosphotransferase (EC 2.7.1.48), encoded by ial:IALB_0134 or cdc:CD196_0498.
- ATP + H+ + dTMP <=> dTDP + ADP in the cytosol. Thymidylate Kinase (EC 2.7.4.12, 2.7.4.13, 2.7.4.9), encoded by cdf:CD630_35500.
- TTP + Cytidine <=> CMP + H+ + dTDP in the cytosol. dTTP:cytidine 5'-phosphotransferase (EC 2.7.1.48), encoded by ial:IALB_0134 or cdc:CD196_0498.
- ATP + H+ + dCMP <=> dCDP + ADP in the cytosol. Cytidylate Kinase (EC 2.7.4.14, 2.7.4.25), encoded by cdc:CD196_1736.
- CDP + trdrd <=> H2O + dCDP + trdox in the cytosol. 2'-Deoxycytidine diphosphate:oxidized-thioredoxin 2'-oxidoreductase (EC 1.17.4.1), encoded by cdc:CD196_1123 or cdf:CD630_29950 or cdf:CD630_29940.
- dCTP + Cytidine <=> CMP + H+ + dCDP in the cytosol. dCTP:cytidine 5'-phosphotransferase (EC 2.7.1.48), encoded by ial:IALB_0134 or cdc:CD196_0498.
- NADPH + H+ + trdox <=> NADP + trdrd in the cytosol. Thioredoxin Reductase (Nadph) (EC 1.6.4.5, 1.8.1.9), encoded by mkr:MKOR_10210 or psor:RSJ16_02515 or cdf:CD630_21170 or chy:CHY_0560 or pdc:CDIF630_01876 or cdf:CD630_23560 or mcht:MCHIJ_41150.
- UDP + trdrd <=> dUDP + H2O + trdox in the cytosol. 2'-Deoxyuridine 5'-diphosphate:oxidized-thioredoxin (EC 1.17.4.1), encoded by cdc:CD196_1123 or cdf:CD630_29950 or cdf:CD630_29940.
- ATP + H+ + dUMP <=> ADP + dUDP in the cytosol. ATP:dUMP phosphotransferase (EC 2.7.4.4, 2.7.4.9), encoded by cdf:CD630_35500.
- dUTP + Cytidine <=> CMP + H+ + dUDP in the cytosol. dUTP:cytidine 5'-phosphotransferase (EC 2.7.1.48), encoded by ial:IALB_0134 or cdc:CD196_0498.
- dGTP + Cytidine <=> CMP + H+ + dGDP in the cytosol. dGTP:cytidine 5'-phosphotransferase (EC 2.7.1.48), encoded by ial:IALB_0134 or cdc:CD196_0498.
- Phosphate + Uridine <=> Uracil + Ribose 1-phosphate in the cytosol. Uridine:Phosphate Alpha-D-Ribosyltransferase (EC 2.4.2.2, 2.4.2.3), encoded by pdc:CDIF630_01374 or cdf:CD630_16600.
- Cytosine + Ribose 1-phosphate => Phosphate + Cytidine in the cytosol. Cytidine:orthophosphate alpha-D-ribosyltransferase (EC 2.4.2.2), encoded by pdc:CDIF630_01374 or cdf:CD630_16600.
- UTP + Cytidine <=> UDP + CMP + H+ in the cytosol. UTP:cytidine 5'-phosphotransferase (EC 2.7.1.48), encoded by ial:IALB_0134 or cdc:CD196_0498.
- ATP + Cytidine <=> ADP + CMP + H+ in the cytosol. ATP:cytidine 5'-phosphotransferase (EC 2.7.1.-, 2.7.1.213, 2.7.1.48), encoded by ial:IALB_0134 or cdc:CD196_0498.
- GTP + Cytidine <=> GDP + CMP + H+ in the cytosol. GTP:cytidine 5'-phosphotransferase (EC 2.7.1.-, 2.7.1.48), encoded by ial:IALB_0134 or cdc:CD196_0498.
- Phosphate + Thymidine <=> deoxyribose-1-phosphate + Thymine in the cytosol. Thymidine:Phosphate Deoxy-Alpha-D-Ribosyltransferase (EC 2.4.2.2, 2.4.2.4), encoded by pdc:CDIF630_01374 or cdf:CD630_16600.
- 5-Methylcytosine + H2O + H+ <=> Thymine + NH3 in the cytosol. 5-Methylcytosine aminohydrolase (EC 3.5.4.1), encoded by loki:Lokiarch_40350 or mhu:Mhun_2973.
- FADH2 + 5-10-Methylenetetrahydrofolate + dUMP <=> FAD + Tetrahydrofolate + dTMP in the cytosol. 5,10-Methylenetetrahydrofolate,Nadph:Dump C-Methyltransferase (EC 2.1.1.148), encoded by cdf:CD630_00540.
- dTMP + H2O => Thymidine + Phosphate in the cytosol. 5'-nucleotidase (dTMP) (EC 3.1.3.35, 3.1.3.5), encoded by cdf:CD630_25370 or caqu:CAQU_08040 or pdh:B9T62_01610 or cck:Ccar_23420.
- H2O + H+ + dCMP <=> NH3 + dUMP in the cytosol. Dcmp Aminohydrolase (EC 3.5.4.12), encoded by cdf:CD630_34770 or cdf:CD630_18990.
- dCMP + H2O => Deoxycytidine + Phosphate in the cytosol. 5'-Nucleotidase (Dcmp) (EC 3.1.3.-, 3.1.3.5), encoded by cdf:CD630_25370 or caqu:CAQU_08040 or pdh:B9T62_01610 or cck:Ccar_23420.
- H2O + CMP => Cytidine + Phosphate in the cytosol. Cytidine-5'-Monophosphate Phosphohydrolase (EC 3.1.3.5, 3.1.3.91), encoded by cdf:CD630_25370 or caqu:CAQU_08040 or pdh:B9T62_01610 or cck:Ccar_23420.
- ATP + CMP + H+ <=> ADP + CDP in the cytosol. Cytidylate Kinase (EC 2.7.4.14, 2.7.4.25), encoded by cdc:CD196_1736.
- 2',3'-Cyclic UMP + H2O <=> 3'-UMP + H+ in the cytosol. 2',3'-Cyclic UMP 3'-nucleotidohydrolase (EC 3.1.4.16), encoded by psor:RSJ16_04590 or psor:RSJ16_04585 or cck:Ccar_23420.
- H2O + 3'-UMP => Phosphate + Uridine in the cytosol. 3'-nucleotidase (3'-UMP) (EC 3.1.3.6), encoded by psor:RSJ16_04590 or psor:RSJ16_04585 or cck:Ccar_23420.
- 2',3'-Cyclic CMP + H2O <=> 3'-CMP + H+ in the cytosol. 2',3'-Cyclic CMP 3'-nucleotidohydrolase (EC 3.1.4.16), encoded by psor:RSJ16_04590 or psor:RSJ16_04585 or cck:Ccar_23420.
- H2O + 3'-CMP => Phosphate + Cytidine in the cytosol. 3'-nucleotidase (3'-cMP) (EC 3.1.3.6), encoded by psor:RSJ16_04590 or psor:RSJ16_04585 or cck:Ccar_23420.
- UppppU + H2O => UTP + H+ + UMP in the cytosol. P1,P4-Bis(5'-Uridyl)-Tetraphosphate Uridylohydrolase (EC 3.6.1.17), encoded by tth:TT_C1859.
- H2O + ATP + L-Glutamine + UTP => ADP + Phosphate + L-Glutamate + CTP + 2 H+ in the cytosol. CTP synthase (EC 6.3.4.2), encoded by hhm:BN341_18130.
- ATP + NH3 + UTP => ADP + Phosphate + CTP + 2 H+ in the cytosol. Utp:Ammonia Ligase (Adp-Forming) (EC 6.3.4.2), encoded by hhm:BN341_18130.
- H2O + 2 ATP + L-Glutamine + H2CO3 => Carbamoylphosphate + 2 ADP + Phosphate + L-Glutamate + 2 H+ in the cytosol. CARBPSYN-RXN (EC 6.3.5.5), encoded by cdf:CD630_35880 or cdf:CD630_35890 or cdc:CD196_3382 or cdf:CD630_35910 or ctc:CTC_01706 or haxi:HAALTHF_04080n.
- L-Aspartate + Carbamoylphosphate => Phosphate + H+ + N-Carbamoyl-L-aspartate in the cytosol. ASPCARBTRANS-RXN (EC 2.1.3.2), encoded by cdf:CD630_01840.
- N-Carbamoyl-L-aspartate + H+ <=> H2O + S-Dihydroorotate in the cytosol. Dihydroorotase (EC 3.5.2.3), encoded by cdc:CD196_1398 or str:Sterm_0675 or cdf:CD630_36430.
- S-Dihydroorotate + NAD <=> Orotate + NADH + H+ in the cytosol. (S)-Dihydroorotate:Nad+ Oxidoreductase (EC 1.3.1.14, 1.3.3.2), encoded by cdf:CD630_01860 or tsu:Tresu_2513 or abi:Aboo_0832 or roc:HF520_15120.
- Orotidylic acid + PPi + H+ <=> PRPP + Orotate in the cytosol. OPRT (EC 2.4.2.10), encoded by cdf:CD630_01870.
- O2 + S-Dihydroorotate => H2O2 + Orotate in the cytosol. Dihydroorotate Dehydrogenase (Ambiguous) (EC 1.3.3.1, 1.3.98.1), encoded by cdc:CD196_1941.
- Cytosine + H2O + H+ => NH3 + Uracil in the cytosol. Cytosine aminohydrolase (EC 3.5.4.1), encoded by loki:Lokiarch_40350 or mhu:Mhun_2973.
- (2Z)-3-(carbamoylamino)prop-2-eneperoxoic acid + H2O <=> (2Z)-3-aminoprop-2-eneperoxoic acid + H+ + Carbamate in the cytosol. (Z)-3-ureidoacrylate-peracid amidohydrolase (EC 3.5.1.-, 3.5.1.110), encoded by nfn:NFRAN_0219.
- (2Z)-3-(carbamoylamino)prop-2-enoate + H2O => (2Z)-3-aminoprop-2-enoate + H+ + Carbamate in the cytosol. Ureidoacrylate Amidohydrolase (EC 3.5.1.110), encoded by nfn:NFRAN_0219.
- Hydracrylic acid + NADP <=> NADPH + H+ + 3-Oxopropanoate in the cytosol. 3-Hydroxypropionate:Nadp+ Oxidoreductase (EC 1.1.1.-, 1.1.1.298), encoded by ccun:CCUN_0826.
- H+ + Orotidylic acid => CO2 + UMP in the cytosol. ODCase (EC 4.1.1.23), encoded by cdf:CD630_35920.

Genes: cdf:CD630_01860, tsu:Tresu_2513, abi:Aboo_0832, roc:HF520_15120, cdf:CD630_31780, cdf:CD630_20830, hhm:BN341_18130, mkr:MKOR_10210, psor:RSJ16_02515, cdf:CD630_21170, chy:CHY_0560, pdc:CDIF630_01876, cdf:CD630_23560, mcht:MCHIJ_41150, cdc:CD196_1398, str:Sterm_0675, cdf:CD630_36430, cst:CLOST_0588, fat:DVK85_12320, ntr:B0W44_04475, cdf:CD630_24030, cdf:CD630_25370, caqu:CAQU_08040, pdh:B9T62_01610, cck:Ccar_23420, cdc:CD196_1736, cdf:CD630_21380, cdc:CD196_1123, cdf:CD630_29950, cdf:CD630_29940, cdf:CD630_00540, cdf:CD630_24380, ols:Olsu_1422, cdc:CD196_1084, pdc:CDIF630_01374, psor:RSJ16_04590, psor:RSJ16_04585, cdf:CD630_34770, cdf:CD630_18990, tth:TT_C1859, cdf:CD630_35880, cdf:CD630_35890, cdc:CD196_3382, cdf:CD630_35910, ctc:CTC_01706, haxi:HAALTHF_04080n, cdf:CD630_25950, cdf:CD630_34790, cdf:CD630_35500, cdc:CD196_1941, loki:Lokiarch_40350, mhu:Mhun_2973, ial:IALB_0134, cdc:CD196_0498, rge:RGE_10000, nfn:NFRAN_0219, cdf:CD630_16600, cdf:CD630_01870, ccun:CCUN_0826, cdf:CD630_35920, cdf:CD630_01840